Galactose metabolism in Photorhabdus luminescens NBAII H75HRPL105
Subsystem of AGORA2 Photorhabdus luminescens NBAII H75HRPL105, a genome-scale metabolic model of Photorhabdus luminescens NBAII H75HRPL105, version 2.01. It holds 5 reactions and 6 genes.
Reactions are grouped by the subsystem they have in other AGORA2 strains.

1. Galactokinase, EC 2.7.1.6
   ATP + D-Galactose => ADP + D-galactopyranose 1-phosphate + H+  (cytoplasm)
   Genes: X537_RS02745
   MetaNetX MNXR32659

2. Galactose-1-Phosphate Uridylyltransferase, EC 2.7.7.10, 2.7.7.64
   D-galactopyranose 1-phosphate + H+ + UTP <=> Diphosphate + UDP-D-galactose(2-)  (cytoplasm)
   Genes: X537_RS02740
   Rhea 14212; KEGG R00502; MetaNetX MNXR100014

3. UDPglucose 4-Epimerase, EC 5.1.3.2
   UDPglucose <=> UDP-D-galactose(2-)  (cytoplasm)
   Genes: X537_RS06760 or X537_RS06755
   KEGG R00291; MetaNetX MNXR105057

4. UTP-Glucose-1-Phosphate Uridylyltransferase, EC 2.7.7.9
   D-Glucose 1-phosphate + H+ + UTP <=> Diphosphate + UDPglucose  (cytoplasm)
   Genes: X537_RS18060
   MetaNetX MNXR69105

5. Tagatose-bisphosphate aldolase, EC 4.1.2.40
   D-Tagatose 1,6-biphosphate <=> Dihydroxyacetone phosphate + Glyceraldehyde 3-phosphate  (cytoplasm)
   Genes: X537_RS11440
   MetaNetX MNXR51075

Genes: X537_RS02745, X537_RS02740, X537_RS18060, X537_RS11440, X537_RS06760, X537_RS06755